SRR22360817_bin.11 (ParkinsonLab/Chicken_microbiome): N10-formyl-tetrahydrofolate biosynthesis
Organism: an organism or community that the file does not name
4 reactions and 2 genes.
The model file names no subsystems; reactions are grouped by the subsystem or pathway that their identifiers have in BiGG, VMH, KEGG or MetaCyc, so a group may be only a fragment of its pathway.

1. 5,10-methylenetetrahydrofolate:NADP+ oxidoreductase, EC 1.5.1.5
   NADP + 5-10-Methylenetetrahydrofolate ⇌ NADPH + 5-10-Methenyltetrahydrofolate  (cytosol)
   Genes: k141_141164_6924_6097

2. 5,10-Methenyltetrahydrofolate 5-hydrolase(decyclizing), EC 3.5.4.9
   H2O + 5-10-Methenyltetrahydrofolate ⇌ H+ + 10-Formyltetrahydrofolate  (cytosol)
   Genes: k141_141164_6924_6097

3. 5,10-Methylenetetrahydrofolate:glycine hydroxymethyltransferase, EC 2.1.2.1
   H2O + Glycine + 5-10-Methylenetetrahydrofolate ⇌ L-Serine + Tetrahydrofolate  (cytosol)
   Genes: k141_141164_6077_4866

4. 5,10-methylenetetrahydromethanopterin:glycine hydroxymethyltransferase, EC 2.1.2.1
   L-Serine + H4MPT → H2O + Glycine + 5,10-Methylenetetrahydromethanopterin  (cytosol)
   Genes: k141_141164_6077_4866 Closed in the default model.